One subsystem of output_orthofinder_from_CFT073 (PaulineGHG/aucomana), a genome-scale metabolic model of an organism or community that the file does not name: 4 reactions and 6 genes.

reaction | equation | compartment | EC | gene rule | PMID
Carbamoyl-phosphate synthase | 2 ATP + hydrogencarbonate + L-glutamine + H2O => L-glutamate + carbamoyl phosphate + 2 ADP + phosphate + 2 H+ | cytosol | - | (LF82_0265) or (LF82_0266) | -
Ornithine carbamoyltransferase | L-ornithine + carbamoyl phosphate <=> H+ + L-citrulline + phosphate | cytosol | - | (LF82_0123) or (LF82_715) | -
Argininosuccinate synthase | L-aspartate + ATP + L-citrulline => H+ + L-arginino-succinate + diphosphate + AMP | cytosol | - | LF82_0121 | -
Argininosuccinate lyase | L-arginino-succinate <=> fumarate + L-arginine | cytosol | - | LF82_0122 | -

Genes: LF82_0122, LF82_0121, LF82_0265, LF82_0266, LF82_0123, LF82_715

Subsystem: L-arginine biosynthesis I (via L-ornithine)